One subsystem of AGORA2 Salmonella enterica subsp enterica serovar Enteritidis str CDC 2010K 1441, a genome-scale metabolic model of Salmonella enterica subsp enterica serovar Enteritidis str CDC 2010K 1441, version 2.01: 4 reactions and 4 genes.

reaction | equation | compartment | EC | gene rule | PMID
Adenine Phosphoribosyltransferase | Adenine + 5-Phospho-alpha-D-ribose 1-diphosphate -> AMP + Diphosphate | cytosol | 2.4.2.7, 2.4.2.8 | SEEE1441_RS32625 | -
Guanine Phosphoribosyltransferase | Guanine + 5-Phospho-alpha-D-ribose 1-diphosphate -> GMP + Diphosphate | cytosol | 2.4.2.22, 2.4.2.7, 2.4.2.8 | SEEE1441_RS30400 or SEEE1441_RS31800 | -
Hypoxanthine Phosphoribosyltransferase (Hypoxanthine) | Hypoxanthine + 5-Phospho-alpha-D-ribose 1-diphosphate -> IMP + Diphosphate | cytosol | 2.4.2.8 | SEEE1441_RS30400 | -
uracil phosphoribosyltransferase | 5-Phospho-alpha-D-ribose 1-diphosphate + uracil -> Diphosphate + UMP | cytosol | 2.4.2.9 | unknown gene and SEEE1441_RS35875 | -

Subsystem: Nucleotide salvage pathway